One subsystem of AGORA2 Acinetobacter baumannii SDF, a genome-scale metabolic model of Acinetobacter baumannii SDF, version 2.01: 10 reactions and 17 genes.

1. D-alanine--D-alanine ligase (EC 6.3.2.4)
   2 D-alanine + ATP -> ADP + D-Alanyl-D-alanine + proton + hydrogenphosphate  (cytosol)

2. Alanine Racemase, EC 5.1.1.1
   L-alanine <-> D-alanine  (cytosol)
   Genes: 509170.6.157.peg or 509170.6.1504.peg

3. D-Amino acid dehydrogenase, EC 1.4.99.1
   D-alanine + Flavin adenine dinucleotide oxidized + Water -> Flavin adenine dinucleotide reduced + Ammonium + Pyruvate  (cytosol)
   Genes: Acinetobacter_baumannii_SDF__.RAST.CDS.1603 or Acinetobacter_baumannii_SDF__.RAST.CDS.104

4. Argininosuccinate Lyase, EC 4.3.2.1
   N(omega)-(L-Arginino)succinate <-> L-arginine + Fumarate  (cytosol)
   Genes: 509170.6.1092_25.peg or 509170.6.3091_26.peg

5. Argininosuccinate Synthase, EC 6.3.4.5
   L-aspartate + ATP + L-citrulline -> AMP + N(omega)-(L-Arginino)succinate + proton + Diphosphate  (cytosol)
   Genes: 509170.6.1334_23.peg

6. Asparagine Synthase (Glutamine-Hydrolysing), EC 6.3.5.4
   L-aspartate + ATP + L-glutamine + Water -> AMP + L-asparagine + L-glutamate + proton + Diphosphate  (cytosol)

7. L-Asparagine Amidohydrolase / Cyanoamino Acid Metabolism / Nitrogen Metabolism Ec:3.5.1.1 Ec:3.5.1.38
   L-asparagine + Water -> L-aspartate + Ammonium  (cytosol)
   Genes: 509170.6.2076_15.peg or 509170.6.2925_16.peg

8. L-aspartate 4-carboxy-lyase (L-alanine-forming) irreversible
   L-aspartate + proton -> L-alanine + Carbon dioxide  (cytosol)
   Genes: 509170.6.1277.peg

9. L-aspartase, EC 4.3.1.1
   L-aspartate -> Fumarate + Ammonium  (cytosol)

10. Aspartate Transaminase, EC 2.6.1.1
   2-Oxoglutarate + L-aspartate <-> L-glutamate + Oxaloacetate  (cytosol)
   Genes: 509170.6.1193.peg or 509170.6.1392.peg or 509170.6.1394.peg or 509170.6.1488.peg or 509170.6.1591.peg or 509170.6.3316.peg or 509170.6.3415.peg

Subsystem: Alanine and aspartate metabolism